Cardiolipin Biosynthesis CL(10:0/12:0/14:1(9Z)/28:0) (PW003776)

Organism: Saccharomyces cerevisiae S288C
Source: YMDB

Reactions of these enzymes among the pathway's metabolites
1. PA(10:0/12:0) + Hydrogen Ion + Cytidine triphosphate => Pyrophosphate + CDP-DG(10:0/12:0); enzyme: Phosphatidate cytidylyltransferase (CDS1), Phosphatidate cytidylyltransferase, mitochondrial (TAM41)
2. CDP-DG(10:0/12:0) + Glycerol 3-phosphate => PGP(16:0/16:0) + Hydrogen Ion + Cytidine monophosphate; enzyme: CDP-diacylglycerol--glycerol-3-phosphate 3-phosphatidyltransferase (PGS1)
3. PGP(16:0/16:0) + water => phosphate + PG(16:0/16:0); enzyme: Phosphatidylglycerophosphatase GEP4, mitochondrial (GEP4)
4. PG(16:0/16:0) + CDP-DG(14:1(9Z)/28:0) => Cytidine monophosphate + Hydrogen Ion + CL(10:0/12:0/14:1(9Z)/28:0); enzyme: Cardiolipin synthase (CRD1)
5. CL(10:0/12:0/14:1(9Z)/28:0) => 1-MLCL(0:0/10:0/12:0/14:1(9Z)); enzyme: Cld1p (N1P9W4)
6. 2-MLCL(10:0/12:0/14:1(9Z)/0:0) => CL(10:0/12:0/14:1(9Z)/28:0); enzyme: Taz1p (N1NWI7)

Proteins
Probable 1-acyl-sn-glycerol-3-phosphate acyltransferase (SLC1, YDL052C, P33333); Glycerol-3-phosphate O-acyltransferase 1 (GPT1, YBL011W, P32784); Glycerol-3-phosphate O-acyltransferase 2 (GPT2, YKR067W, P36148); Lysophospholipid acyltransferase (ALE1, YOR175C, Q08548); CDP-diacylglycerol--glycerol-3-phosphate 3-phosphatidyltransferase (PGS1, YCL004W, P25578); Phosphatidate cytidylyltransferase (CDS1, YBR029C, P38221); Cardiolipin synthase (CRD1, YDL142C, Q07560); Lipase 5 (TGL5, YOR081C, Q12043); Lipase 4 (TGL4, YKR089C, P36165); Phosphatidylglycerophosphatase GEP4, mitochondrial (GEP4, YHR100C, P38812); Taz1p (N1NWI7); Cld1p (N1P9W4); Mitochondrial distribution and morphology protein 35 (MDM35, YKL053C-A, O60200); Mitochondrial distribution and morphology protein 10 (MDM10, YAL010C, P18409); Maintenance of mitochondrial morphology protein 1 (MMM1, YLL006W, P41800); Mitochondrial distribution and morphology protein 34 (MDM34, YGL219C, P53083); Phosphatidate cytidylyltransferase, mitochondrial (TAM41, YGR046W, P53230); Protein UPS1, mitochondrial (UPS1, YLR193C, Q05776); Lysophosphatidic acid:oleoyl-CoA acyltransferase 1 (LOA1, YPR139C, Q06508); Mitochondrial distribution and morphology protein 12 (MDM12, YOL009C, Q92328)

Metabolites
Coenzyme A; Glycerol 3-phosphate; Pyrophosphate; LPA(16:0/0:0); Cytidine triphosphate; Palmityl-CoA; Dihydroxyacetone phosphate; Cytidine monophosphate; NADPH; NADP; hexadec-2-enoyl-CoA; palmitoyl-CoA; hydron; water; phosphate; PA(16:0/16:1(9Z)); CL(10:0/12:0/14:1(9Z)/28:0); 1-MLCL(0:0/10:0/12:0/14:1(9Z)); 2-MLCL(10:0/12:0/14:1(9Z)/0:0); CDP-DG(10:0/12:0); CDP-DG(14:1(9Z)/28:0); PA(10:0/12:0); PGP(16:0/16:0); PG(16:0/16:0); Glycerone phosphate